Metabolic pathways - Bacillus licheniformis ATCC 14580 (part 5 of 8)
KEGG pathway bli01100
Organism: Bacillus licheniformis ATCC 14580 (Prokaryotes > Bacteria > Bacilli > Bacillus)
Derived from the reference map by orthology, which does not show that the pathway is active here.

Further reactions
  3-Oxo-OPC4-CoA <=> (+)-7-Isojasmonic acid CoA. (+)-7-Isojasmonic acid CoA + Acetyl-CoA <=> CoA + 3-Oxo-OPC4-CoA (R07899, EC 2.3.1.16). Catalysed by acetyl-CoA acyltransferase: yusK.
  Pyruvate <=> Oxaloacetate. ATP + Pyruvate + HCO3- <=> ADP + Orthophosphate + Oxaloacetate (R00344, EC 6.4.1.1). Catalysed by pyruvate carboxylase: pycA (BL02976).
  2-Oxoglutarate <=> L-Glutamate. L-Glutamate + NADP+ + H2O <=> 2-Oxoglutarate + Ammonia + NADPH + H+ (R00248, EC 1.4.1.13, 1.4.1.4). Catalysed by glutamate dehydrogenase (NADP+): rocG (BL00756); glutamate synthase (NADPH) large chain: gltA (BL01971); glutamate synthase (NADPH) small chain: gltB (BL01973).
  D-Erythrose 4-phosphate + Glycerone phosphate <=> Sedoheptulose 1,7-bisphosphate. Sedoheptulose 1,7-bisphosphate <=> Glycerone phosphate + D-Erythrose 4-phosphate (R01829, EC 4.1.2.13). Catalysed by fructose-bisphosphate aldolase, class II: fbaA.
  trans-Anhydromevalonate 5-phosphate <=> Isopentenyl phosphate. trans-Anhydromevalonate 5-phosphate <=> Isopentenyl phosphate + CO2 (R12895, EC 4.1.1.126). Catalysed by flavin prenyltransferase: yclB (BL01740).
  (5S,6S)-6-Amino-5-hydroxycyclohexa-1,3-diene-1-carboxylate <=> (1R,6S)-6-Amino-5-oxocyclohex-2-ene-1-carboxylate (R09707, EC 5.3.3.17). Catalysed by trans-2,3-dihydro-3-hydroxyanthranilate isomerase: BL02714.
  5-Aminopentanoate <=> 5-Oxopentanoate. 5-Aminopentanoate + 2-Oxoglutarate <=> 5-Oxopentanoate + L-Glutamate (R02274, EC 2.6.1.48). Catalysed by 4-aminobutyrate aminotransferase / (S)-3-amino-2-methylpropionate transaminase / 5-aminovalerate transaminase: gabT.
  5-Oxopentanoate <=> Glutarate. 5-Oxopentanoate + NAD+ + H2O <=> Glutarate + NADH + H+ (R02401, EC 1.2.1.20). Catalysed by succinate-semialdehyde dehydrogenase / glutarate-semialdehyde dehydrogenase: gabD.
  Hydroxypyruvate <=> D-Glycerate. D-Glycerate + NAD+ <=> Hydroxypyruvate + NADH + H+ (R01388, EC 1.1.1.26, 1.1.1.81). Catalysed by glyoxylate reductase: BL02138; glyoxylate/hydroxypyruvate/2-ketogluconate reductase: yvcT (BL03603).
  D-Glycerate <=> 2-Phospho-D-glycerate. D-Glycerate + ATP <=> 2-Phospho-D-glycerate + ADP (R08572, EC 2.7.1.165). Catalysed by glycerate 2-kinase: glxK (BL02363).
  Glycolate + Oxygen <=> Glyoxylate + Hydrogen peroxide (R00475, EC 1.1.3.15). Catalysed by glycolate dehydrogenase FAD-linked subunit: ysfC (BL01799); glycolate dehydrogenase iron-sulfur subunit: ysfD (BL01798).
  Hydroxypyruvate <=> D-Glycerate. D-Glycerate + NADP+ <=> Hydroxypyruvate + NADPH + H+ (R01392, EC 1.1.1.79, 1.1.1.81). Catalysed by glyoxylate/hydroxypyruvate/2-ketogluconate reductase: yvcT.
  Uridine <=> alpha-D-Ribose 1-phosphate. Uridine + Orthophosphate <=> Uracil + alpha-D-Ribose 1-phosphate (R01876, EC 2.4.2.2). Catalysed by pyrimidine-nucleoside phosphorylase: pdp (BL00227).
  4-Hydroxy-3-polyprenylbenzoate <=> 2-Polyprenylphenol. 2-Polyprenylphenol + CO2 <=> 4-Hydroxy-3-polyprenylbenzoate (R04985, EC 4.1.1.98). Catalysed by flavin prenyltransferase: yclB.
  2-Methoxy-6-all-trans-polyprenyl-1,4-benzoquinol <=> 5-Methoxy-2-methyl-3-(all-trans-polyprenyl)benzene-1,4-diol. S-Adenosyl-L-methionine + 2-Methoxy-6-all-trans-polyprenyl-1,4-benzoquinol <=> S-Adenosyl-L-homocysteine + 5-Methoxy-2-methyl-3-(all-trans-polyprenyl)benzene-1,4-diol (R09737, EC 2.1.1.201). Catalysed by demethylmenaquinone methyltransferase / 2-methoxy-6-polyprenyl-1,4-benzoquinol methylase: menH.
  UDP-glucose <=> UDP-glucuronate. UDP-glucose + H2O + 2 NAD+ <=> UDP-glucuronate + 2 NADH + 2 H+ (R00286, EC 1.1.1.22). Catalysed by UDPglucose 6-dehydrogenase: tuaD (BL03352).
  D-Xylulose <=> D-Xylulose 5-phosphate. ATP + D-Xylulose <=> ADP + D-Xylulose 5-phosphate (R01639, EC 2.7.1.17). Catalysed by xylulokinase: xylB (BL03869).
  Cob(II)yrinate a,c diamide <=> Adenosyl cobyrinate a,c diamide. 2 ATP + 2 Cob(II)yrinate a,c diamide + [Reduced NADPH---hemoprotein reductase] <=> 2 Triphosphate + 2 Adenosyl cobyrinate a,c diamide + [Oxidized NADPH---hemoprotein reductase] (R12184, EC 2.5.1.17). Catalysed by cob(I)alamin adenosyltransferase: yvqK (BL00723).
  (3S)-3-Hydroxyadipyl-CoA <=> 3-Oxoadipyl-CoA. (3S)-3-Hydroxyadipyl-CoA + NAD+ <=> 3-Oxoadipyl-CoA + NADH + H+ (R06941, EC 1.1.1.157). Catalysed by 3-hydroxybutyryl-CoA dehydrogenase: mmgB (BL03926).
  3-Oxoadipyl-CoA <=> Succinyl-CoA. Succinyl-CoA + Acetyl-CoA <=> CoA + 3-Oxoadipyl-CoA (R00829, EC 2.3.1.16). Catalysed by acetyl-CoA acyltransferase: yusK.
  D-Fructose 6-phosphate <=> D-Mannose 6-phosphate. D-Mannose 6-phosphate <=> D-Fructose 6-phosphate (R00772, EC 5.3.1.8). Catalysed by mannose-6-phosphate isomerase: manA (BL00290), pmi (BL02466).
  Oxaloacetate <=> L-Aspartate. L-Aspartate + 2-Oxoglutarate <=> Oxaloacetate + L-Glutamate (R00355, EC 2.6.1.1). Catalysed by aspartate aminotransferase: aspB.
  N-Acetyl-L-citrulline <=> L-Citrulline. N-Acetyl-L-citrulline + H2O <=> Acetate + L-Citrulline (R09107, EC 3.5.1.16). Catalysed by acetylornithine deacetylase: yodQ.
  Anthraniloyl-CoA <=> 2-Methylquinolin-4-ol. Anthraniloyl-CoA + 2 Malonyl-CoA <=> 2-Methylquinolin-4-ol + 3 CO2 + 3 CoA (R12049, EC 2.3.1.-). Catalysed by acyl carrier protein: acpA (BL02316).
  Indoleglycerol phosphate <=> Indole. Indoleglycerol phosphate <=> Indole + D-Glyceraldehyde 3-phosphate (R02340, EC 4.2.1.20). Catalysed by tryptophan synthase alpha chain: trpA; tryptophan synthase beta chain: trpB.
  Nitric oxide <=> Nitrous oxide. 2 Nitric oxide + 2 Ferrocytochrome c + 2 H+ <=> Nitrous oxide + 2 Ferricytochrome c + H2O (R00294, EC 1.7.2.5). Catalysed by nitric oxide reductase subunit B: BL01473.
  Acetate <=> Acetyl-CoA. ATP + Acetate + CoA <=> AMP + Diphosphate + Acetyl-CoA (R00235, EC 6.2.1.1). Catalysed by acetyl-CoA synthetase: acsA (BL00440), ytcI (BL00550), BL01993.
  2-Amino-3-carboxymuconate semialdehyde <=> 2-Aminomuconate semialdehyde. 2-Amino-3-carboxymuconate semialdehyde <=> 2-Aminomuconate semialdehyde + CO2 (R04323, EC 4.1.1.45). Catalysed by aminocarboxymuconate-semialdehyde decarboxylase: BL03957.
  2-Aminomuconate semialdehyde <=> 2-Aminomuconate. 2-Aminomuconate semialdehyde + NAD+ + H2O <=> 2-Aminomuconate + H+ + NADH (R03889, EC 1.2.1.32). Catalysed by aminomuconate-semialdehyde/2-hydroxymuconate-6-semialdehyde dehydrogenase: BL03906.
  5,10-Methylenetetrahydrofolate <=> 5-Methyltetrahydrofolate. 5-Methyltetrahydrofolate + NAD+ <=> 5,10-Methylenetetrahydrofolate + NADH + H+ (R07168, EC 1.5.1.54). Catalysed by methionine synthase / methylenetetrahydrofolate reductase (NADH): yitJ.
  2-Oxo-3-hydroxy-4-phosphobutanoate <=> O-Phospho-4-hydroxy-L-threonine. O-Phospho-4-hydroxy-L-threonine + 2-Oxoglutarate <=> 2-Oxo-3-hydroxy-4-phosphobutanoate + L-Glutamate (R05085, EC 2.6.1.52). Catalysed by phosphoserine aminotransferase: serC.
  L-4-Hydroxyphenylglycine + L-Arginine + L-Serine <=> Nocardicin G. 5 ATP + 3 L-4-Hydroxyphenylglycine + L-Arginine + L-Serine + H2O <=> 5 AMP + 5 Diphosphate + Nocardicin G + L-4-Hydroxyphenylglycyl-L-arginine (R10880). Catalysed by MbtH protein: BL04025.
  D-Galactonate <=> 2-Dehydro-3-deoxy-D-galactonate. D-Galactonate <=> 2-Dehydro-3-deoxy-D-galactonate + H2O (R03033, EC 4.2.1.6). Catalysed by galactonate dehydratase: dgoA (BL03851).
  Thiamin monophosphate <=> Thiamine. Thiamin monophosphate + H2O <=> Thiamine + Orthophosphate (R02135, EC 3.1.3.1, 3.1.3.100). Catalysed by alkaline phosphatase: phoB; ribosome biogenesis GTPase / thiamine phosphate phosphatase: cpgA (BL01344), cpgA (BL02304).
  Thiamine <=> Thiamin diphosphate. ATP + Thiamine <=> AMP + Thiamin diphosphate (R00619, EC 2.7.6.2). Catalysed by thiamine pyrophosphokinase: thiN (BL02306).
  UDP-N-acetyl-alpha-D-glucosamine <=> UDP-2-acetamido-2,6-dideoxy-beta-L-arabino-hexos-4-ulose. UDP-N-acetyl-alpha-D-glucosamine <=> UDP-2-acetamido-2,6-dideoxy-beta-L-arabino-hexos-4-ulose + H2O (R09697, EC 4.2.1.115). Catalysed by UDP-N-acetylglucosamine 4,6-dehydratase: BL00696.
  2-trans,6-trans-Farnesal <=> Farnesoic acid. 2-trans,6-trans-Farnesal + NAD+ + H2O <=> Farnesoic acid + NADH + H+ (R08146, EC 1.2.1.3). Catalysed by aldehyde dehydrogenase (NAD+): dhaS (BL00585), ywdH (BL03952).
  (S)-Allantoin <=> Allantoate. (S)-Allantoin + H2O <=> Allantoate (R02425, EC 3.5.2.5). Catalysed by allantoinase: pucH (BL01094).
  L-Threonine <=> 2-Oxobutanoate. L-Threonine <=> 2-Oxobutanoate + Ammonia (R00996, EC 4.3.1.19). Catalysed by threonine dehydratase: ilvA (BL03302).
  Pimelate <=> Pimeloyl-CoA. ATP + Pimelate + CoA <=> AMP + Diphosphate + Pimeloyl-CoA (R03209, EC 6.2.1.14). Catalysed by 6-carboxyhexanoate--CoA ligase: bioW (BL02411).
  7,8-Dihydroneopterin 3'-triphosphate <=> 6-Pyruvoyltetrahydropterin. 7,8-Dihydroneopterin 3'-triphosphate <=> 6-Pyruvoyltetrahydropterin + Triphosphate (R04286, EC 4.2.3.12). Catalysed by 6-pyruvoyltetrahydropterin/6-carboxytetrahydropterin synthase: queD.
  Ammonia <=> L-Glutamine. ATP + L-Glutamate + Ammonia <=> ADP + Orthophosphate + L-Glutamine (R00253, EC 6.3.1.2). Catalysed by glutamine synthetase: glnA (BL03233).
  Phosphoenolpyruvate <=> (2R)-O-Phospho-3-sulfolactate. (2R)-O-Phospho-3-sulfolactate <=> Sulfite + Phosphoenolpyruvate (R07476, EC 4.4.1.19). Catalysed by phosphosulfolactate synthase: yitD (BL02005).
  (2R)-3-Sulfolactate <=> 3-Sulfopyruvate. (2R)-3-Sulfolactate + NAD+ <=> 3-Sulfopyruvate + NADH + H+ (R07136, EC 1.1.1.37). Catalysed by malate dehydrogenase: mdh.
  L-Arginine <=> L-Ornithine + Urea. L-Arginine + H2O <=> L-Ornithine + Urea (R00551, EC 3.5.3.1). Catalysed by arginase: rocF (BL01739), BL02695, BL02698.
  L-Aspartate 4-semialdehyde <=> L-2,4-Diaminobutanoate. L-Glutamate + L-Aspartate 4-semialdehyde <=> 2-Oxoglutarate + L-2,4-Diaminobutanoate (R06977, EC 2.6.1.76). Catalysed by diaminobutyrate-2-oxoglutarate transaminase: BL01336.
  Propanoyl-CoA <=> Propenoyl-CoA. Electron-transferring flavoprotein + Propanoyl-CoA <=> Reduced electron-transferring flavoprotein + Propenoyl-CoA (R04432, EC 1.3.8.1). Catalysed by butyryl-CoA dehydrogenase: acdA.
  3-Oxopropanoate <=> Acetyl-CoA. 3-Oxopropanoate + CoA + NAD+ <=> Acetyl-CoA + CO2 + NADH + H+ (R00705, EC 1.2.1.18, 1.2.1.27). Catalysed by malonate-semialdehyde dehydrogenase (acetylating) / methylmalonate-semialdehyde dehydrogenase: iolA (BL00246), mmsA (BL00293).
  3-Oxopropanoate <=> Acetyl-CoA. 3-Oxopropanoate + CoA + NADP+ <=> Acetyl-CoA + CO2 + NADPH + H+ (R00706, EC 1.2.1.18). Catalysed by malonate-semialdehyde dehydrogenase (acetylating) / methylmalonate-semialdehyde dehydrogenase: iolA, mmsA.
  O-Phospho-L-homoserine <=> L-Threonine. O-Phospho-L-homoserine + H2O <=> L-Threonine + Orthophosphate (R01466, EC 4.2.3.1). Catalysed by threonine synthase: thrCA (BL02065), thrC (BL02136).
  Reduced FMN <=> FMN. Reduced FMN + NAD+ <=> FMN + NADH + H+ (R05705, EC 1.5.1.39). Catalysed by FMN reductase [NAD(P)H]: nfrA2 (BL01854).
  3,4-Dihydroxyphenylacetate <=> 2-Hydroxy-5-carboxymethylmuconate semialdehyde. 3,4-Dihydroxyphenylacetate + Oxygen <=> 2-Hydroxy-5-carboxymethylmuconate semialdehyde (R03303, EC 1.13.11.15). Catalysed by 3,4-dihydroxyphenylacetate 2,3-dioxygenase: BL03909.
  Ascorbate <=> L-Ascorbate 6-phosphate. Protein N(pi)-phospho-L-histidine + Ascorbate <=> Protein histidine + L-Ascorbate 6-phosphate (R07671, EC 2.7.1.194). Catalysed by ascorbate PTS system EIIA or EIIAB component: BL01774; ascorbate PTS system EIIB component: BL01775; ascorbate PTS system EIIC component: BL01776.
  L-Ribulose 5-phosphate <=> D-Xylulose 5-phosphate (R05850, EC 5.1.3.4). Catalysed by L-ribulose-5-phosphate 4-epimerase: araD (BL00350), BL01183.
  Long-chain acyl-[acyl-carrier protein] <=> Pimeloyl-[acyl-carrier protein]. Long-chain acyl-[acyl-carrier protein] + 2 Reduced flavodoxin + 3 Oxygen <=> Pimeloyl-[acyl-carrier protein] + n-Alkanal + 2 Oxidized flavodoxin + 3 H2O (R10123, EC 1.14.14.46). Catalysed by pimeloyl-[acyl-carrier protein] synthase: bioI (BL00957).
  L-Serine <=> Pyruvate. L-Serine <=> Pyruvate + Ammonia (R00220, EC 4.3.1.17, 4.3.1.19). Catalysed by L-serine dehydratase: sdaAB (BL02309), sdaAA (BL02310); threonine dehydratase: ilvA.
  3-Aminopropanal <=> beta-Alanine. 3-Aminopropanal + NAD+ + H2O <=> beta-Alanine + NADH + H+ (R00904, EC 1.2.1.3). Catalysed by aldehyde dehydrogenase (NAD+): dhaS, ywdH.
  8-Amino-7-(carboxyamino)nonanoate <=> Dethiobiotin. 8-Amino-7-(carboxyamino)nonanoate + ATP <=> Dethiobiotin + ADP + Orthophosphate (R12934, EC 6.3.3.3). Catalysed by dethiobiotin synthetase: bioD.
  UDP-N-acetyl-alpha-D-glucosamine <=> UDP-N-acetyl-2-amino-2-deoxy-D-glucuronate. UDP-N-acetyl-alpha-D-glucosamine + 2 NAD+ + H2O <=> UDP-N-acetyl-2-amino-2-deoxy-D-glucuronate + 2 NADH + 2 H+ (R00421, EC 1.1.1.136). Catalysed by UDP-N-acetyl-D-glucosamine dehydrogenase: BL03077.
  UDP-N-acetyl-2-amino-2-deoxy-D-glucuronate <=> UDP-2-acetamido-2-deoxy-alpha-D-ribo-hex-3-uluronate. UDP-N-acetyl-2-amino-2-deoxy-D-glucuronate + NAD+ <=> UDP-2-acetamido-2-deoxy-alpha-D-ribo-hex-3-uluronate + NADH + H+ (R10140, EC 1.1.1.335). Catalysed by UDP-N-acetyl-2-amino-2-deoxyglucuronate dehydrogenase: BL03076.
  Decaprenol phosphate + UDP-N-acetyl-D-glucosamine <=> GlcNAc-pyrophosphoryldecaprenol. UDP-N-acetyl-D-glucosamine + Decaprenol phosphate <=> UMP + GlcNAc-pyrophosphoryldecaprenol (R12075, EC 2.7.8.35). Catalysed by UDP-GlcNAc:undecaprenyl-phosphate/decaprenyl-phosphate GlcNAc-1-phosphate transferase: tagO (BL03358).
  GDP-4-dehydro-6-deoxy-D-mannose <=> GDP-4-amino-4,6-dideoxy-alpha-D-mannose. GDP-4-amino-4,6-dideoxy-alpha-D-mannose + 2-Oxoglutarate <=> GDP-4-dehydro-6-deoxy-D-mannose + L-Glutamate (R10460, EC 2.6.1.102). Catalysed by perosamine synthetase: BL03104.
  1D-myo-Inositol 3-phosphate <=> myo-Inositol. 1D-myo-Inositol 3-phosphate + H2O <=> myo-Inositol + Orthophosphate (R01187, EC 3.1.3.25). Catalysed by myo-inositol-1(or 4)-monophosphatase: suhB (BL05151).
  N4-Acetylaminobutanal <=> 4-Acetamidobutanoate. N4-Acetylaminobutanal + NAD+ + H2O <=> 4-Acetamidobutanoate + NADH + H+ (R05050, EC 1.2.1.3). Catalysed by aldehyde dehydrogenase (NAD+): dhaS, ywdH.
  1-Acyl-sn-glycerol 3-phosphate <=> Phosphatidate. Phosphatidate + CoA <=> 1-Acyl-sn-glycerol 3-phosphate + Acyl-CoA (R02241, EC 2.3.1.51). Catalysed by 1-acyl-sn-glycerol-3-phosphate acyltransferase: BL02884.
  [Lipoyl-carrier protein E2]-N6-octanoyl-L-lysine <=> Enzyme N6-(dihydrolipoyl)lysine. [Lipoyl-carrier protein E2]-N6-octanoyl-L-lysine + [Fe-S] cluster scaffold protein carrying a [4Fe-4S]2+ cluster + 2 S-Adenosyl-L-methionine + 2 Reduced [2Fe-2S] ferredoxin + 8 H+ <=> Enzyme N6-(dihydrolipoyl)lysine + [Fe-S] cluster scaffold protein + 2 Hydrogen sulfide + 4 Fe2+ + 2 L-Methionine + 2 5'-Deoxyadenosine + 2 Oxidized [2Fe-2S] ferredoxin (R12423, EC 2.8.1.8). Catalysed by lipoyl synthase: lipA.
  2,5-Dioxopentanoate <=> 2-Oxoglutarate. 2,5-Dioxopentanoate + NADP+ + H2O <=> 2-Oxoglutarate + NADPH + H+ (R00264, EC 1.2.1.3). Catalysed by aldehyde dehydrogenase (NAD+): dhaS, ywdH.
  L-Lysine <=> N6-Hydroxy-L-lysine. L-Lysine + Oxygen + NADPH + H+ <=> N6-Hydroxy-L-lysine + NADP+ + H2O (R00448, EC 1.14.13.59). Catalysed by lysine N6-hydroxylase: BL01332.
  alpha-D-Glucose 6-phosphate <=> D-Glucose 1-phosphate. D-Glucose 1-phosphate <=> alpha-D-Glucose 6-phosphate (R00959, EC 5.4.2.2). Catalysed by phosphoglucomutase: pgcA.
  Pectin <=> Pectate. Pectin + n H2O <=> n Methanol + Pectate (R02362, EC 3.1.1.11). Catalysed by pectinesterase: BL00724.
  Fe-coproporphyrin III <=> Heme. Fe-coproporphyrin III + 2 S-Adenosyl-L-methionine <=> Heme + 2 CO2 + 2 5'-Deoxyadenosine + 2 L-Methionine (R12002, EC 1.3.98.6). Catalysed by AdoMet-dependent heme synthase: BL01169.
  L-Arogenate <=> L-Phenylalanine. L-Arogenate <=> L-Phenylalanine + H2O + CO2 (R00691, EC 4.2.1.51). Catalysed by prephenate dehydratase: pheA.
  L-Glutamate 5-semialdehyde <=> L-Glutamate. L-Glutamate 5-semialdehyde + NADP+ + H2O <=> L-Glutamate + NADPH + H+ (R13148, EC 1.2.1.88). Catalysed by 1-pyrroline-5-carboxylate dehydrogenase: ycgN (BL01710).
  Nitrate <=> Nitrite. Nitrate + Hydroquinone <=> Nitrite + Quinone + H2O (R09497, EC 1.7.5.1). Catalysed by nitrate reductase / nitrite oxidoreductase, alpha subunit: narG; nitrate reductase / nitrite oxidoreductase, beta subunit: narH; nitrate reductase gamma subunit: narI.
  UDP-N-acetyl-alpha-D-glucosamine <=> UDP-N-acetyl-D-mannosamine (R00420, EC 5.1.3.14). Catalysed by UDP-N-acetylglucosamine 2-epimerase (non-hydrolysing): mnaA (BL02459).
  Hexadecanoic acid <=> Palmitoyl-CoA. ATP + Hexadecanoic acid + CoA <=> AMP + Palmitoyl-CoA + Diphosphate (R01280, EC 6.2.1.3). Catalysed by long-chain-fatty-acid---CoA ligase: lcfA (BL00331), yhfL (BL01080), yngIA (BL01325).
  Ubiquinone + NADH + H+ => Ubiquinol + NAD+. Ubiquinone + NADH + H+ + 4 H+ <=> Ubiquinol + NAD+ + 4 H+ (R11945, EC 7.1.1.2). Catalysed by NAD(P)H-quinone oxidoreductase subunit 5: ndhF (BL00918).
  D-Ribose 5-phosphate <=> 5-Phospho-alpha-D-ribose 1-diphosphate. ATP + D-Ribose 5-phosphate <=> AMP + 5-Phospho-alpha-D-ribose 1-diphosphate (R01049, EC 2.7.6.1). Catalysed by ribose-phosphate pyrophosphokinase: prs (BL00519).
  D-Ribose 5-phosphate + D-Glyceraldehyde 3-phosphate + L-Glutamine <=> Pyridoxal phosphate. D-Ribose 5-phosphate + D-Glyceraldehyde 3-phosphate + L-Glutamine <=> Pyridoxal phosphate + L-Glutamate + 3 H2O + Orthophosphate (R10089, EC 4.3.3.6). Catalysed by pyridoxal 5'-phosphate synthase pdxS subunit: pdxS (BL02353); pyridoxal 5'-phosphate synthase pdxT subunit: pdxT (BL02354).
  2-Oxoadipate <=> Glutaryl-CoA. 2-Oxoadipate + CoA + NAD+ <=> Glutaryl-CoA + CO2 + NADH + H+ (R01933, EC 1.2.1.-). Catalysed by dihydrolipoyl dehydrogenase: bfmBC, pdhD, acoL; 2-oxoglutarate dehydrogenase E2 component (dihydrolipoamide succinyltransferase): odhB.
  Cadaverine <=> N-Hydroxycadaverine. Cadaverine + FADH2 + Oxygen <=> N-Hydroxycadaverine + FAD + H2O (R13598, EC 1.14.13.-). Catalysed by putrescine/cadaverine/1,3-diaminopropane N-hydroxylase: BL01332.
  Malonyl-[acyl-carrier protein] + Hexadecanoyl-[acp] <=> 3-Oxostearoyl-[acp]. Hexadecanoyl-[acp] + Malonyl-[acyl-carrier protein] <=> 3-Oxostearoyl-[acp] + Acyl-carrier protein + CO2 (R07762, EC 2.3.1.179). Catalysed by 3-oxoacyl-[acyl-carrier-protein] synthase II: fabF.
  3-Oxostearoyl-[acp] <=> (3R)-3-Hydroxyoctadecanoyl-[acyl-carrier protein]. 3-Oxostearoyl-[acp] + NADPH + H+ <=> (3R)-3-Hydroxyoctadecanoyl-[acyl-carrier protein] + NADP+ (R07763, EC 1.1.1.100). Catalysed by 3-oxoacyl-[acyl-carrier protein] reductase: ytkK, BL00743, ymfI, yusR, fabG, BL02426, yvaG, BL03573.
  (3R)-3-Hydroxyoctadecanoyl-[acyl-carrier protein] <=> (2E)-Octadecenoyl-[acp]. (3R)-3-Hydroxyoctadecanoyl-[acyl-carrier protein] <=> (2E)-Octadecenoyl-[acp] + H2O (R07764, EC 2.3.1.-, 4.2.1.-). Catalysed by 3-hydroxyacyl-[acyl-carrier-protein] dehydratase: fabZ.
  (2E)-Octadecenoyl-[acp] <=> Octadecanoyl-[acyl-carrier protein]. (2E)-Octadecenoyl-[acp] + NADH + H+ <=> Octadecanoyl-[acyl-carrier protein] + NAD+ (R07765, EC 1.3.1.9). Catalysed by enoyl-[acyl-carrier protein] reductase I: fabI.
  Octanoic acid <=> [Lipoyl-carrier protein E2]-N6-octanoyl-L-lysine. ATP + Octanoic acid + Lipoyl-carrier protein E2 <=> [Lipoyl-carrier protein E2]-N6-octanoyl-L-lysine + AMP + Diphosphate (R12429, EC 6.3.1.20). Catalysed by lipoate---protein ligase: yhfJ (BL01079).
  Retinol <=> Retinal. Retinol + NAD+ <=> Retinal + NADH + H+ (R02124, EC 1.1.1.1). Catalysed by S-(hydroxymethyl)glutathione dehydrogenase / alcohol dehydrogenase: adhB (BL02473).
  CoA <=> Acyl-carrier protein. CoA + Apo-[acyl-carrier protein] <=> Adenosine 3',5'-bisphosphate + Acyl-carrier protein (R01625, EC 2.7.8.-). Catalysed by 4'-phosphopantetheinyl transferase: sfp (BL01825).
  Butanoyl-CoA <=> Acetoacetyl-CoA. Butanoyl-CoA + Acetoacetate <=> Butanoic acid + Acetoacetyl-CoA (R01365, EC 2.8.3.9). Catalysed by acetate CoA/acetoacetate CoA-transferase alpha subunit: yodS (BL01426); acetate CoA/acetoacetate CoA-transferase beta subunit: yodR (BL01427).
  Acetoacetyl-CoA <=> Acetoacetate. Acetoacetyl-CoA + Acetate <=> Acetoacetate + Acetyl-CoA (R01359, EC 2.8.3.8). Catalysed by acetate CoA/acetoacetate CoA-transferase alpha subunit: yodS; acetate CoA/acetoacetate CoA-transferase beta subunit: yodR.
  Acetoacetyl-CoA <=> (S)-3-Hydroxybutanoyl-CoA. (S)-3-Hydroxybutanoyl-CoA + NADP+ <=> Acetoacetyl-CoA + NADPH + H+ (R01976, EC 1.1.1.157). Catalysed by 3-hydroxybutyryl-CoA dehydrogenase: mmgB.
  3-Oxopropanoate <=> beta-Alanine. beta-Alanine + 2-Oxoglutarate <=> 3-Oxopropanoate + L-Glutamate (R00908, EC 2.6.1.19). Catalysed by 4-aminobutyrate aminotransferase / (S)-3-amino-2-methylpropionate transaminase / 5-aminovalerate transaminase: gabT.
  Propanoyl-CoA <=> Propanoyl phosphate. Propanoyl-CoA + Orthophosphate <=> Propanoyl phosphate + CoA (R00921, EC 2.3.1.8). Catalysed by phosphate acetyltransferase: pta.
  Propanoyl-CoA <=> 2-Methylacetoacetyl-CoA. Propanoyl-CoA + Acetyl-CoA <=> CoA + 2-Methylacetoacetyl-CoA (R00927, EC 2.3.1.16). Catalysed by acetyl-CoA acyltransferase: yusK.
  Propanoyl-CoA <=> Enzyme N6-(S-propyldihydrolipoyl)lysine. Propanoyl-CoA + Enzyme N6-(dihydrolipoyl)lysine <=> CoA + Enzyme N6-(S-propyldihydrolipoyl)lysine (R10998, EC 2.3.1.168). Catalysed by 2-oxoisovalerate dehydrogenase E2 component (dihydrolipoyl transacylase): bkdB.
  Fumarate <=> L-Aspartate. L-Aspartate <=> Fumarate + Ammonia (R00490, EC 4.3.1.1). Catalysed by aspartate ammonia-lyase: ansB (BL02922), ansB (BL05376).
  L-Glutamate <=> L-Glutamine. L-Glutamine + H2O <=> L-Glutamate + Ammonia (R00256, EC 3.5.1.2, 6.3.5.5). Catalysed by glutaminase: glsA (BL01786), ylaM (BL02973); carbamoyl-phosphate synthase large subunit: pyrAB, carB; carbamoyl-phosphate synthase small subunit: pyrAA, carA; phosphoribosylformylglycinamidine synthase subunit PurQ / glutaminase: purQ.
  2-Oxoglutaramate <=> 2-Oxoglutarate. 2-Oxoglutaramate + H2O <=> 2-Oxoglutarate + Ammonia (R00269, EC 3.5.1.3). Catalysed by omega-amidase: mtnU (BL03634).
  L-Glutamate <=> D-Glutamate (R00260, EC 5.1.1.3). Catalysed by glutamate racemase: racE (BL00315).
  2-Oxoglutarate <=> L-Glutamate. 2 L-Glutamate + NADP+ <=> L-Glutamine + 2-Oxoglutarate + NADPH + H+ (R00114, EC 1.4.1.13). Catalysed by glutamate synthase (NADPH) large chain: gltA; glutamate synthase (NADPH) small chain: gltB.
  L-Glutamate <=> (S)-1-Pyrroline-5-carboxylate. (S)-1-Pyrroline-5-carboxylate + NAD+ + 2 H2O <=> L-Glutamate + NADH + H+ (R00707, EC 1.2.1.88). Catalysed by 1-pyrroline-5-carboxylate dehydrogenase: ycgN.
  2-Oxoglutarate <=> L-Glutamate. L-Glutamate + NAD+ + H2O <=> 2-Oxoglutarate + Ammonia + NADH + H+ (R00243, EC 1.4.1.2). Catalysed by glutamate dehydrogenase: gudB (BL02226).
  Glyoxylate <=> Glycolate. Glycolate + NADP+ <=> Glyoxylate + NADPH + H+ (R00465, EC 1.1.1.79). Catalysed by glyoxylate/hydroxypyruvate/2-ketogluconate reductase: yvcT.
  (4R)-4-Hydroxy-2-oxoglutarate <=> L-erythro-4-Hydroxyglutamate. L-erythro-4-Hydroxyglutamate + 2-Oxoglutarate <=> (4R)-4-Hydroxy-2-oxoglutarate + L-Glutamate (R05052, EC 2.6.1.1). Catalysed by aspartate aminotransferase: aspB.
  L-erythro-4-Hydroxyglutamate <=> L-1-Pyrroline-3-hydroxy-5-carboxylate. L-1-Pyrroline-3-hydroxy-5-carboxylate + NAD+ + 2 H2O <=> L-erythro-4-Hydroxyglutamate + NADH + H+ (R04444, EC 1.2.1.88). Catalysed by 1-pyrroline-5-carboxylate dehydrogenase: ycgN.
  L-erythro-4-Hydroxyglutamate <=> L-1-Pyrroline-3-hydroxy-5-carboxylate. L-1-Pyrroline-3-hydroxy-5-carboxylate + NADP+ + 2 H2O <=> L-erythro-4-Hydroxyglutamate + NADPH + H+ (R04445, EC 1.2.1.88). Catalysed by 1-pyrroline-5-carboxylate dehydrogenase: ycgN.
  L-erythro-4-Hydroxyglutamate <=> L-4-Hydroxyglutamate semialdehyde. L-erythro-4-Hydroxyglutamate + NADH + H+ <=> L-4-Hydroxyglutamate semialdehyde + NAD+ + H2O (R05051, EC 1.2.1.88). Catalysed by 1-pyrroline-5-carboxylate dehydrogenase: ycgN.
  (4R)-4-Hydroxy-2-oxoglutarate <=> L-erythro-4-Hydroxyglutamate. D-Aspartate + (4R)-4-Hydroxy-2-oxoglutarate <=> Oxaloacetate + L-erythro-4-Hydroxyglutamate (R05053, EC 2.6.1.21). Catalysed by D-alanine transaminase: dat (BL02875).
  Glyoxylate <=> Glycolate. Glycolate + Acceptor <=> Glyoxylate + Reduced acceptor (R00476, EC 1.1.99.14). Catalysed by glycolate dehydrogenase FAD-linked subunit: ysfC; glycolate dehydrogenase iron-sulfur subunit: ysfD.
  Pyridoxine <=> Pyridoxine phosphate. ATP + Pyridoxine <=> ADP + Pyridoxine phosphate (R01909, EC 2.7.1.35). Catalysed by pyridoxine kinase: thiD (BL03951).
  Glycine <=> L-2-Amino-3-oxobutanoic acid. Acetyl-CoA + Glycine <=> CoA + L-2-Amino-3-oxobutanoic acid (R00371, EC 2.3.1.29). Catalysed by glycine C-acetyltransferase: kbl (BL03659).
  L-Threonine <=> L-2-Amino-3-oxobutanoic acid. L-Threonine + NAD+ <=> L-2-Amino-3-oxobutanoic acid + NADH + H+ (R01465, EC 1.1.1.103). Catalysed by threonine 3-dehydrogenase: tdh (BL03658).
  Ammonia <=> Carbamoyl phosphate. ATP + Ammonia + HCO3- <=> ADP + Carbamoyl phosphate + H2O (R00150, EC 2.7.2.2). Catalysed by carbamate kinase: BL01102, arcC (BL01916).
  Carbamoyl phosphate + Oxamate <=> Oxalureate. Carbamoyl phosphate + Oxamate <=> Orthophosphate + Oxalureate (R02937, EC 2.1.3.5). Catalysed by oxamate carbamoyltransferase subunit AllF: BL01099.
  Acetate <=> Acetyl adenylate. ATP + Acetate <=> Diphosphate + Acetyl adenylate (R00316, EC 6.2.1.1). Catalysed by acetyl-CoA synthetase: acsA, ytcI, BL01993.
  Acetyl adenylate <=> Acetyl-CoA. Acetyl adenylate + CoA <=> AMP + Acetyl-CoA (R00236, EC 6.2.1.1). Catalysed by acetyl-CoA synthetase: acsA, ytcI, BL01993.
  Acetaldehyde <=> Acetate. Acetaldehyde + NAD+ + H2O <=> Acetate + NADH + H+ (R00710, EC 1.2.1.3). Catalysed by aldehyde dehydrogenase (NAD+): dhaS, ywdH.
  Pyruvate <=> Acetyl phosphate. Pyruvate + Orthophosphate + Oxygen <=> Acetyl phosphate + Hydrogen peroxide + CO2 (R00207, EC 1.2.3.3). Catalysed by pyruvate oxidase: ydaP (BL00146).
  Acetyl phosphate <=> Acetate. Acetyl phosphate + H2O <=> Acetate + Orthophosphate (R00317, EC 3.6.1.7). Catalysed by acylphosphatase: yflL (BL03100).
  Pyruvate <=> Acetyl-CoA. Pyruvate + CoA + NAD+ <=> Acetyl-CoA + CO2 + NADH + H+ (R00209, EC 1.2.1.104). Catalysed by pyruvate dehydrogenase E1 component subunit alpha: pdhA (BL01616); pyruvate dehydrogenase E1 component subunit beta: pdhB (BL01617); dihydrolipoyl dehydrogenase: bfmBC, pdhD, acoL; pyruvate dehydrogenase E2 component (dihydrolipoyllysine-residue acetyltransferase): pdhC (BL01618), acoC (BL03014).
  Pyruvate <=> Acetyl-CoA. Acetyl-CoA + Formate <=> CoA + Pyruvate (R00212, EC 2.3.1.54). Catalysed by formate C-acetyltransferase: BL01863.
  Pyruvate <=> (S)-Lactate. (S)-Lactate + NAD+ <=> Pyruvate + NADH + H+ (R00703, EC 1.1.1.27). Catalysed by L-lactate dehydrogenase: ldh (BL01703).
  Pyruvate <=> L-Cysteine. L-Cysteine + H2O <=> Hydrogen sulfide + Pyruvate + Ammonia (R00782, EC 4.4.1.1, 4.4.1.13). Catalysed by cysteine-S-conjugate beta-lyase: yjcJ; cysteine-S-conjugate beta-lyase: patB; cystathionine gamma-lyase / homocysteine desulfhydrase: yrhB.
  L-Cystine <=> Thiocysteine. L-Cystine + H2O <=> Pyruvate + Ammonia + Thiocysteine (R02408, EC 4.4.1.1, 4.4.1.13). Catalysed by cysteine-S-conjugate beta-lyase: yjcJ; cysteine-S-conjugate beta-lyase: patB; cystathionine gamma-lyase / homocysteine desulfhydrase: yrhB.
  L-Cysteate <=> 3-Sulfopyruvate. L-Cysteate + 2-Oxoglutarate <=> 3-Sulfopyruvate + L-Glutamate (R02433, EC 2.6.1.1). Catalysed by aspartate aminotransferase: aspB.
  Pyruvate <=> D-Alanine. D-Alanine + 2-Oxoglutarate <=> Pyruvate + D-Glutamate (R01148, EC 2.6.1.21). Catalysed by D-alanine transaminase: dat.
  D-Alanine <=> D-Alanyl-D-alanine. ATP + 2 D-Alanine <=> ADP + Orthophosphate + D-Alanyl-D-alanine (R01150, EC 6.3.2.4). Catalysed by D-alanine-D-alanine ligase: ddl (BL02193).
  D-Alanine <=> O-D-Alanyl-poly(ribitol phosphate). ATP + D-Alanine + Poly(ribitol phosphate) <=> AMP + Diphosphate + O-D-Alanyl-poly(ribitol phosphate) (R02718, EC 6.1.1.13). Catalysed by D-alanine--poly(phosphoribitol) ligase subunit 1: dltA (BL03934); D-alanine--poly(phosphoribitol) ligase subunit 2: dltC (BL03932).
  Pyruvate <=> D-Alanine. D-Amino acid + Pyruvate <=> 2-Oxo acid + D-Alanine (R01344, EC 2.6.1.21). Catalysed by D-alanine transaminase: dat.
  Pyruvate <=> Mercaptopyruvate. Mercaptopyruvate + Thioredoxin <=> Hydrogen sulfide + Pyruvate + Thioredoxin disulfide (R03105, EC 2.8.1.2). Catalysed by thiosulfate/3-mercaptopyruvate sulfurtransferase: BL01805.
